Galactose metabolism in an organism or community that the file does not name
Subsystem of GFM_TBhypometabat680_SEED_model (celawson87/reverseEcology), a genome-scale metabolic model of an organism or community that the file does not name. It holds 9 reactions and 6 genes.
The model file names no subsystems; reactions are grouped by the subsystem or pathway that their identifiers have in BiGG, VMH, KEGG or MetaCyc, so a group may be only a fragment of its pathway.

reaction | equation | compartment | EC | gene rule | PMID
rxn02314_c0: ATP:D-tagatose-6-phosphate 1-phosphotransferase | ATP + D-Tagatose 6-phosphate <=> ADP + D-Tagatose 1,6-biphosphate | cytosol_0 | 2.7.1.145 | kb|g.234918.CDS.427 | -
rxn00787_c0: D-Tagatose 1,6-bisphosphate triosephosphate lyase | D-Tagatose 1,6-biphosphate <=> Glyceraldehyde3-phosphate + Glycerone-phosphate | cytosol_0 | 4.1.2.40 | kb|g.234918.CDS.1006 | -
rxn00214_c0: UDPglucose 4-epimerase | UDP-glucose <=> UDP-galactose | cytosol_0 | 5.1.3.2 | kb|g.234918.CDS.809 | -
rxn00355_c0: UTP:alpha-D-hexose-1-phosphate uridylyltransferase | D-Galactose 1-phosphate + UTP <=> UDP-galactose + PPi | cytosol_0 | 2.7.7.10 | kb|g.234918.CDS.601 | -
rxn03838_c0: rxn03838 | Manninotriose + H2O => Melibiose + Galactose | cytosol_0 | 3.2.1.22 | kb|g.234918.CDS.1211 | -
rxn00808_c0: ATP:D-galactose 1-phosphotransferase | ATP + Galactose <=> D-Galactose 1-phosphate + ADP | cytosol_0 | 2.7.1.6 | kb|g.234918.CDS.533 | -
rxn00817_c0: alpha-D-Glucoside glucohydrolase | H2O + Melibiose <=> D-Glucose + Galactose | cytosol_0 | 3.2.1.22 | kb|g.234918.CDS.1211 | -
rxn02596_c0: a-galactosidase (stachyose) | H2O + Stachyose => Melitose + Galactose | cytosol_0 | 3.2.1.22 | kb|g.234918.CDS.1211 | -
rxn00818_c0: Raffinose galactohydrolase | H2O + Melitose => Sucrose + Galactose | cytosol_0 | 3.2.1.22 | kb|g.234918.CDS.1211 | -

Genes: kb|g.234918.CDS.601, kb|g.234918.CDS.533, kb|g.234918.CDS.427, kb|g.234918.CDS.1211, kb|g.234918.CDS.809, kb|g.234918.CDS.1006